iLF82_1304 (pascalaldo/bigg_models_data): Transport, Inner Membrane (part 1 of 2)
Organism: an organism or community that the file does not name
325 reactions and 230 genes.

reaction | equation | compartment | EC | gene rule | PMID
1,2 diacylglycerol transport via flipping (periplasm to cytoplasm, n-C12:0) | 1,2-Diacyl-sn-glycerol (didodecanoyl, n-C12:0) [periplasm] -> 1,2-Diacyl-sn-glycerol (didodecanoyl, n-C12:0) [cytosol] | several | - | - | -
1,2 diacylglycerol transport via flipping (periplasm to cytoplasm, n-C14:0) | 1,2-Diacyl-sn-glycerol (ditetradecanoyl, n-C14:0) [periplasm] -> 1,2-Diacyl-sn-glycerol (ditetradecanoyl, n-C14:0) [cytosol] | several | - | - | -
1,2 diacylglycerol transport via flipping (periplasm to cytoplasm, n-C14:1) | 1,2-Diacyl-sn-glycerol (ditetradec-7-enoyl, n-C14:1) [periplasm] -> 1,2-Diacyl-sn-glycerol (ditetradec-7-enoyl, n-C14:1) [cytosol] | several | - | - | -
1,2 diacylglycerol transport via flipping (periplasm to cytoplasm, n-C16:0) | 1,2-Diacyl-sn-glycerol (dihexadecanoyl, n-C16:0) [periplasm] -> 1,2-Diacyl-sn-glycerol (dihexadecanoyl, n-C16:0) [cytosol] | several | - | - | -
1,2 diacylglycerol transport via flipping (periplasm to cytoplasm, n-C16:1) | 1,2-Diacyl-sn-glycerol (dihexadec-9-enoyl, n-C16:1) [periplasm] -> 1,2-Diacyl-sn-glycerol (dihexadec-9-enoyl, n-C16:1) [cytosol] | several | - | - | -
1,2 diacylglycerol transport via flipping (periplasm to cytoplasm, n-C18:0) | 1,2-Diacyl-sn-glycerol (dioctadecanoyl, n-C18:0) [periplasm] -> 1,2-Diacyl-sn-glycerol (dioctadecanoyl, n-C18:0) [cytosol] | several | - | - | -
1,2 diacylglycerol transport via flipping (periplasm to cytoplasm, n-C18:1) | 1,2-Diacyl-sn-glycerol (dioctadec-11-enoyl, n-C18:1) [periplasm] -> 1,2-Diacyl-sn-glycerol (dioctadec-11-enoyl, n-C18:1) [cytosol] | several | - | - | -
(R)-Propane-1,2-diol facilitated transport (periplasm) | (R)-Propane-1,2-diol [periplasm] <-> (R)-Propane-1,2-diol [cytosol] | several | - | - | -
(S)-Propane-1,2-diol facilitated transport (periplasm) | (S)-Propane-1,2-diol [periplasm] <-> (S)-Propane-1,2-diol [cytosol] | several | - | - | -
1,4-alpha-D-glucan transport via ABC system (periplasm) | H2O [cytosol] + 1,4-alpha-D-glucan [periplasm] + ATP [cytosol] -> 1,4-alpha-D-glucan [cytosol] + Phosphate [cytosol] + H+ [cytosol] + ADP [cytosol] | several | - | LF82_1257 and LF82_1258 and LF82_1259 and LF82_1261 | -
2,3-diaminopropionate transport in via proton symport | H+ [periplasm] + 2,3-diaminopropionate [periplasm] -> 2,3-diaminopropionate [cytosol] + H+ [cytosol] | several | - | - | -
2-Acyl-sn-glycero-3-phosphatidate (n-C12:0) transporter via facilitated diffusion (periplasm) | 2-dodecanoyl-sn-glycerol 3-phosphate [periplasm] -> 2-dodecanoyl-sn-glycerol 3-phosphate [cytosol] | several | - | LF82_1220 | -
2-Acyl-sn-glycero-3-phosphatidate (n-C14:0) transporter via facilitated diffusion (periplasm) | 2-tetradecanoyl-sn-glycerol 3-phosphate [periplasm] -> 2-tetradecanoyl-sn-glycerol 3-phosphate [cytosol] | several | - | LF82_1220 | -
2-Acyl-sn-glycero-3-phosphatidate (n-C14:1) transporter via facilitated diffusion (periplasm) | 2-tetradec-7-enoyl-sn-glycerol 3-phosphate [periplasm] -> 2-tetradec-7-enoyl-sn-glycerol 3-phosphate [cytosol] | several | - | LF82_1220 | -
2-Acyl-sn-glycero-3-phosphatidate (n-C16:0) transporter via facilitated diffusion (periplasm) | 2-hexadecanoyl-sn-glycerol 3-phosphate [periplasm] -> 2-hexadecanoyl-sn-glycerol 3-phosphate [cytosol] | several | - | LF82_1220 | -
2-Acyl-sn-glycero-3-phosphatidate (n-C16:1) transporter via facilitated diffusion (periplasm) | 2-hexadec-9-enoyl-sn-glycerol 3-phosphate [periplasm] -> 2-hexadec-9-enoyl-sn-glycerol 3-phosphate [cytosol] | several | - | LF82_1220 | -
2-Acyl-sn-glycero-3-phosphatidate (n-C18:0) transporter via facilitated diffusion (periplasm) | 2-octadecanoyl-sn-glycerol 3-phosphate [periplasm] -> 2-octadecanoyl-sn-glycerol 3-phosphate [cytosol] | several | - | LF82_1220 | -
2-Acyl-sn-glycero-3-phosphatidate (n-C18:1) transporter via facilitated diffusion (periplasm) | 2-octadec-11-enoyl-sn-glycerol 3-phosphate [periplasm] -> 2-octadec-11-enoyl-sn-glycerol 3-phosphate [cytosol] | several | - | LF82_1220 | -
2-Acyl-sn-glycero-3-phosphoethanolamine (n-C12:0) transporter via facilitated diffusion (periplasm) | 2-Acyl-sn-glycero-3-phosphoethanolamine (n-C12:0) [periplasm] -> 2-Acyl-sn-glycero-3-phosphoethanolamine (n-C12:0) [cytosol] | several | - | LF82_1220 | -
2-Acyl-sn-glycero-3-phosphoethanolamine (n-C14:0) transporter via facilitated diffusion (periplasm) | 2-Acyl-sn-glycero-3-phosphoethanolamine (n-C14:0) [periplasm] -> 2-Acyl-sn-glycero-3-phosphoethanolamine (n-C14:0) [cytosol] | several | - | LF82_1220 | -
2-Acyl-sn-glycero-3-phosphoethanolamine (n-C14:1) transporter via facilitated diffusion (periplasm) | 2-Acyl-sn-glycero-3-phosphoethanolamine (n-C14:1) [periplasm] -> 2-Acyl-sn-glycero-3-phosphoethanolamine (n-C14:1) [cytosol] | several | - | LF82_1220 | -
2-Acyl-sn-glycero-3-phosphoethanolamine (n-C16:0) transporter via facilitated diffusion (periplasm) | 2-Acyl-sn-glycero-3-phosphoethanolamine (n-C16:0) [periplasm] -> 2-Acyl-sn-glycero-3-phosphoethanolamine (n-C16:0) [cytosol] | several | - | LF82_1220 | -
2-Acyl-sn-glycero-3-phosphoethanolamine (n-C16:1) transporter via facilitated diffusion (periplasm) | 2-Acyl-sn-glycero-3-phosphoethanolamine (n-C16:1) [periplasm] -> 2-Acyl-sn-glycero-3-phosphoethanolamine (n-C16:1) [cytosol] | several | - | LF82_1220 | -
2-Acyl-sn-glycero-3-phosphoethanolamine (n-C18:0) transporter via facilitated diffusion (periplasm) | 2-Acyl-sn-glycero-3-phosphoethanolamine (n-C18:0) [periplasm] -> 2-Acyl-sn-glycero-3-phosphoethanolamine (n-C18:0) [cytosol] | several | - | LF82_1220 | -
2-Acyl-sn-glycero-3-phosphoethanolamine (n-C18:1) transporter via facilitated diffusion (periplasm) | 2-Acyl-sn-glycero-3-phosphoethanolamine (n-C18:1) [periplasm] -> 2-Acyl-sn-glycero-3-phosphoethanolamine (n-C18:1) [cytosol] | several | - | LF82_1220 | -
2-Acyl-sn-glycero-3-phosphoglycerol (n-C12:0) transporter via facilitated diffusion (periplasm) | 2-Acyl-sn-glycero-3-phosphoglycerol (n-C12:0) [periplasm] -> 2-Acyl-sn-glycero-3-phosphoglycerol (n-C12:0) [cytosol] | several | - | LF82_1220 | -
2-Acyl-sn-glycero-3-phosphoglycerol (n-C14:0) transporter via facilitated diffusion (periplasm) | 2-Acyl-sn-glycero-3-phosphoglycerol (n-C14:0) [periplasm] -> 2-Acyl-sn-glycero-3-phosphoglycerol (n-C14:0) [cytosol] | several | - | LF82_1220 | -
2-Acyl-sn-glycero-3-phosphoglycerol (n-C14:1) transporter via facilitated diffusion (periplasm) | 2-Acyl-sn-glycero-3-phosphoglycerol (n-C14:1) [periplasm] -> 2-Acyl-sn-glycero-3-phosphoglycerol (n-C14:1) [cytosol] | several | - | LF82_1220 | -
2-Acyl-sn-glycero-3-phosphoglycerol (n-C16:0) transporter via facilitated diffusion (periplasm) | 2-Acyl-sn-glycero-3-phosphoglycerol (n-C16:0) [periplasm] -> 2-Acyl-sn-glycero-3-phosphoglycerol (n-C16:0) [cytosol] | several | - | LF82_1220 | -
2-Acyl-sn-glycero-3-phosphoglycerol (n-C16:1) transporter via facilitated diffusion (periplasm) | 2-Acyl-sn-glycero-3-phosphoglycerol (n-C16:1) [periplasm] -> 2-Acyl-sn-glycero-3-phosphoglycerol (n-C16:1) [cytosol] | several | - | LF82_1220 | -
2-Acyl-sn-glycero-3-phosphoglycerol (n-C18:0) transporter via facilitated diffusion (periplasm) | 2-Acyl-sn-glycero-3-phosphoglycerol (n-C18:0) [periplasm] -> 2-Acyl-sn-glycero-3-phosphoglycerol (n-C18:0) [cytosol] | several | - | LF82_1220 | -
2-Acyl-sn-glycero-3-phosphoglycerol (n-C18:1) transporter via facilitated diffusion (periplasm) | 2-Acyl-sn-glycero-3-phosphoglycerol (n-C18:1) [periplasm] -> 2-Acyl-sn-glycero-3-phosphoglycerol (n-C18:1) [cytosol] | several | - | LF82_1220 | -
3-hydroxypropionate transport via proton symport (periplasm) | 3-Hydroxypropanoate [cytosol] + H+ [cytosol] -> 3-Hydroxypropanoate [periplasm] + H+ [periplasm] | several | - | - | -
5-Dehydro-D-gluconate transport via proton symport, reversible (periplasm) | 5-Dehydro-D-gluconate [periplasm] + H+ [periplasm] <-> H+ [cytosol] + 5-Dehydro-D-gluconate [cytosol] | several | - | LF82_1093 | -
5-Methylthio-D-ribose transport via proton symport (periplasm) | 5-Methylthio-D-ribose [cytosol] + H+ [cytosol] -> H+ [periplasm] + 5-Methylthio-D-ribose [periplasm] | several | - | - | -
acetoacetate transport via proton symport  (periplasm) | Acetoacetate [periplasm] + H+ [periplasm] <-> H+ [cytosol] + Acetoacetate [cytosol] | several | - | LF82_0189 | -
acetaldehyde reversible transport (periplasm) | Acetaldehyde [periplasm] <-> Acetaldehyde [cytosol] | several | - | none (spontaneous) | -
N-Acetyl-D-glucosamine transport via PEP:Pyr PTS  (periplasm) | N-Acetyl-D-glucosamine [periplasm] + Phosphoenolpyruvate [cytosol] -> Pyruvate [cytosol] + N-Acetyl-D-glucosamine 6-phosphate [cytosol] | several | - | (LF82_0357 and LF82_1768 and LF82_1769 and LF82_1770) or (LF82_1443 and LF82_1769 and LF82_1770) | -
pyruvate reversible transport via proton symport (periplasm) | Pyruvate [periplasm] + H+ [periplasm] <-> Pyruvate [cytosol] + H+ [cytosol] | several | - | - | -
N-acetyl-D-mannosamine transport via PTS  (periplasm) | N-Acetyl-D-mannosamine [periplasm] + Phosphoenolpyruvate [cytosol] -> N-Acetyl-D-mannosamine 6-phosphate [cytosol] + Pyruvate [cytosol] | several | - | LF82_1271 and LF82_1272 and LF82_1273 and LF82_1769 and LF82_1770 | -
N-acetylmuramate transport via PEP:Pyr PTS (periplasm) | Phosphoenolpyruvate [cytosol] + N-Acetylmuramate [periplasm] -> N-acetylmuramate 6-phosphate [cytosol] + Pyruvate [cytosol] | several | - | LF82_0357 and LF82_1423 and LF82_1769 and LF82_1770 | -
N-acetylneuraminate proton symport (periplasm) | H+ [periplasm] + N-Acetylneuraminate [periplasm] -> H+ [cytosol] + N-Acetylneuraminate [cytosol] | several | - | LF82_1451 | -
O-Acetyl-L-serine export via facilitated transport | O-Acetyl-L-serine [cytosol] -> O-Acetyl-L-serine [periplasm] | several | - | LF82_0538 or LF82_0537 | -
acetate reversible transport via proton symport (periplasm) | Acetate [periplasm] + H+ [periplasm] <-> Acetate [cytosol] + H+ [cytosol] | several | - | - | -
Na+/Acetate symport (periplasm) | Sodium [periplasm] + Acetate [periplasm] -> Sodium [cytosol] + Acetate [cytosol] | several | - | LF82_0031 | -
adenine transport via proton symport (reversible) (periplasm) | Adenine [periplasm] + H+ [periplasm] <-> H+ [cytosol] + Adenine [cytosol] | several | - | LF82_3354 or LF82_3361 | -
adenosine transport in via proton symport (periplasm) | H+ [periplasm] + Adenosine [periplasm] -> Adenosine [cytosol] + H+ [cytosol] | several | - | LF82_1553 or LF82_1552 | -
adenosine transport in via proton symport, reversible (periplasm) | Adenosine [periplasm] + H+ [periplasm] <-> H+ [cytosol] + Adenosine [cytosol] | several | - | LF82_2441 | -
Adenosylcobalamin transport via ABC system (periplasm) | H2O [cytosol] + Adenosylcobalamin [periplasm] + ATP [cytosol] -> Adenosylcobalamin [cytosol] + Phosphate [cytosol] + H+ [cytosol] + ADP [cytosol] | several | - | LF82_0249 and LF82_0250 and LF82_0252 | -
2-oxoglutarate reversible transport via symport (periplasm) | 2-Oxoglutarate [periplasm] + H+ [periplasm] <-> 2-Oxoglutarate [cytosol] + H+ [cytosol] | several | - | LF82_1161 | -
D-alanyl-D-alanine (DalaDala) transport via ABC system (periplasm) | H2O [cytosol] + D-Alanyl-D-alanine [periplasm] + ATP [cytosol] -> Phosphate [cytosol] + H+ [cytosol] + D-Alanyl-D-alanine [cytosol] + ADP [cytosol] | several | - | LF82_0515 and LF82_0516 and LF82_0517 and LF82_0518 and LF82_0519 | -
L-alanine transport via ABC system (periplasm) | H2O [cytosol] + L-Alanine [periplasm] + ATP [cytosol] -> Phosphate [cytosol] + H+ [cytosol] + L-Alanine [cytosol] + ADP [cytosol] | several | - | LF82_1201 and LF82_1202 and LF82_1203 and LF82_1204 and LF82_1206 | -
L-alanine reversible transport via proton symport (periplasm) | L-Alanine [periplasm] + H+ [periplasm] <-> L-Alanine [cytosol] + H+ [cytosol] | several | - | - | -
L-alanine transport in via proton symport (periplasm) | L-Alanine [periplasm] + H+ [periplasm] -> H+ [cytosol] + L-Alanine [cytosol] | several | - | LF82_0399 | -
L-alanine transport in via sodium symport (periplasm) | Sodium [periplasm] + L-Alanine [periplasm] -> Sodium [cytosol] + L-Alanine [cytosol] | several | - | LF82_2462 | -
allantoin transport in via proton symport (periplasm) | Allantoin [periplasm] + H+ [periplasm] <-> Allantoin [cytosol] + H+ [cytosol] | several | - | LF82_2567 | -
D-allose transport via ABC system (periplasm) | H2O [cytosol] + D-Allose [periplasm] + ATP [cytosol] -> Phosphate [cytosol] + H+ [cytosol] + D-Allose [cytosol] + ADP [cytosol] | several | - | LF82_0075 and LF82_0076 and LF82_0077 | -
aerobactin transport via ABC system (periplasm) | H2O [cytosol] + Aerobactin [periplasm] + ATP [cytosol] -> Aerobactin [cytosol] + ADP [cytosol] + Phosphate [cytosol] + H+ [cytosol] | several | - | LF82_0651 and LF82_0652 and LF82_0653 | -
arbutin transport via PEP:Pyr PTS (periplasm) | Phosphoenolpyruvate [cytosol] + Arbutin [periplasm] -> Arbutin 6-phosphate [cytosol] + Pyruvate [cytosol] | several | - | (LF82_0227 and LF82_1769 and LF82_1770) or (LF82_0159 and LF82_1769 and LF82_1770) | -
L-ascorbate transport via PEP:Pyr PTS (periplasm) | Phosphoenolpyruvate [cytosol] + L-Ascorbate [periplasm] -> L-ascorbate-6-phosphate [cytosol] + Pyruvate [cytosol] | several | - | LF82_1769 and LF82_1770 and LF82_2374 and LF82_2373 and LF82_2372 | -
L-asparagine transport via ABC system (periplasm) | L-Asparagine [periplasm] + H2O [cytosol] + ATP [cytosol] -> L-Asparagine [cytosol] + Phosphate [cytosol] + H+ [cytosol] + ADP [cytosol] | several | - | - | -
L-asparagine reversible transport via proton symport (periplasm) | L-Asparagine [periplasm] + H+ [periplasm] <-> L-Asparagine [cytosol] + H+ [cytosol] | several | - | LF82_0095 | -
L-aspartate transport via ABC system (periplasm) | L-Aspartate [periplasm] + H2O [cytosol] + ATP [cytosol] -> L-Aspartate [cytosol] + Phosphate [cytosol] + H+ [cytosol] + ADP [cytosol] | several | 3.6.3.21 | LF82_0878 and LF82_0879 and LF82_0880 and LF82_0881 | -
L-aspartate transport in via proton symport (periplasm) reversible | H+ [periplasm] + L-Aspartate [periplasm] <-> L-Aspartate [cytosol] + H+ [cytosol] | several | - | - | -
succinate:aspartate antiporter (periplasm) | Succinate [cytosol] + L-Aspartate [periplasm] <-> L-Aspartate [cytosol] + Succinate [periplasm] | several | - | LF82_0449 or LF82_0450 or LF82_0451 | - Closed in the default model.
succinate transport via proton symport (2 H) (periplasm) | Succinate [periplasm] + 2 H+ [periplasm] -> 2 H+ [cytosol] + Succinate [cytosol] | several | - | LF82_0447 | -
Citrate transport via succinate antiport (periplasm) | Citrate [periplasm] + Succinate [cytosol] -> Succinate [periplasm] + Citrate [cytosol] | several | - | LF82_0312 | -
citrate transport out via proton antiport (periplasm) | Citrate [cytosol] + H+ [periplasm] -> H+ [cytosol] + Citrate [periplasm] | several | - | - | -
Succintate transport via proton symport (3 H) (periplasm) | Succinate [periplasm] + 3 H+ [periplasm] -> 3 H+ [cytosol] + Succinate [cytosol] | several | - | LF82_0450 or LF82_0449 | -
succinate transport out via proton antiport (periplasm) | H+ [periplasm] + Succinate [cytosol] -> Succinate [periplasm] + H+ [cytosol] | several | - | - | -
succinate:fumarate antiporter (periplasm) | Fumarate [periplasm] + Succinate [cytosol] <-> Succinate [periplasm] + Fumarate [cytosol] | several | - | LF82_0450 or LF82_0451 or LF82_0449 | - Closed in the default model.
succinate:malate antiporter (periplasm) | L-Malate [periplasm] + Succinate [cytosol] <-> Succinate [periplasm] + L-Malate [cytosol] | several | - | LF82_0449 or LF82_0450 or LF82_0451 | - Closed in the default model.
L-malate transport out via proton antiport (periplasm) | L-Malate [cytosol] + H+ [periplasm] -> L-Malate [periplasm] + H+ [cytosol] | several | - | - | -
Malate transport via proton symport (2 H) (periplasm) | 2 H+ [periplasm] + L-Malate [periplasm] -> 2 H+ [cytosol] + L-Malate [cytosol] | several | - | LF82_0447 | -
Malate transport via proton symport (3 H) (periplasm) | L-Malate [periplasm] + 3 H+ [periplasm] -> 3 H+ [cytosol] + L-Malate [cytosol] | several | - | LF82_0450 or LF82_0449 | -
succinate:D-tartrate antiporter (periplasm) | D-tartrate [periplasm] + Succinate [cytosol] <-> D-tartrate [cytosol] + Succinate [periplasm] | several | - | LF82_0450 | - Closed in the default model.
Tartrate/succinate antiporter (periplasm) | L-tartrate [periplasm] + Succinate [cytosol] <-> L-tartrate [cytosol] + Succinate [periplasm] | several | - | LF82_2333 | -
Aspartate transport via proton symport (2 H) (periplasm) | 2 H+ [periplasm] + L-Aspartate [periplasm] -> L-Aspartate [cytosol] + 2 H+ [cytosol] | several | - | LF82_0447 | -
L-asparate transport via proton symport (3 H) (periplasm) | 3 H+ [periplasm] + L-Aspartate [periplasm] -> L-Aspartate [cytosol] + 3 H+ [cytosol] | several | - | LF82_0449 or LF82_0450 | -
L-aspartate transport in via proton symport (periplasm) | H+ [periplasm] + L-Aspartate [periplasm] -> L-Aspartate [cytosol] + H+ [cytosol] | several | - | LF82_0882 | -
beta-alanine transport in via proton symport (periplasm) | beta-Alanine [periplasm] + H+ [periplasm] -> H+ [cytosol] + beta-Alanine [cytosol] | several | - | LF82_0399 | -
Biotin transport via proton symport (periplasm) | Biotin [periplasm] + H+ [periplasm] -> Biotin [cytosol] + H+ [cytosol] | several | - | - | -
butanesulfonate transport via ABC system (periplasm) | butanesulfonate [periplasm] + H2O [cytosol] + ATP [cytosol] -> Phosphate [cytosol] + H+ [cytosol] + ADP [cytosol] + butanesulfonate [cytosol] | several | - | (LF82_2188 and LF82_2189 and LF82_2190) or (LF82_2225 and LF82_2226 and LF82_2227) | -
Butyrate transport via proton symport, reversible (periplasm) | Butyrate (n-C4:0) [periplasm] + H+ [periplasm] <-> H+ [cytosol] + Butyrate (n-C4:0) [cytosol] | several | - | LF82_0189 | -
Cobinamide transport via ABC system (uptake, periplasm) | H2O [cytosol] + Cobinamide [periplasm] + ATP [cytosol] -> Cobinamide [cytosol] + Phosphate [cytosol] + H+ [cytosol] + ADP [cytosol] | several | 3.6.3.33 | LF82_0249 and LF82_0250 and LF82_0252 | -
Cob(1)alamin transport via ABC system (periplasm) | H2O [cytosol] + ATP [cytosol] + Cob(I)alamin [periplasm] -> Phosphate [cytosol] + H+ [cytosol] + Cob(I)alamin [cytosol] + ADP [cytosol] | several | 3.6.3.33 | LF82_0249 and LF82_0250 and LF82_0252 | -
L-Cysteinylglycine (Cys-Gly) transport via ABC system (periplasm) | H2O [cytosol] + ATP [cytosol] + Cys-Gly [periplasm] -> Cys-Gly [cytosol] + Phosphate [cytosol] + H+ [cytosol] + ADP [cytosol] | several | - | LF82_0515 and LF82_0516 and LF82_0517 and LF82_0518 and LF82_0519 | -
choline transport via ABC system (periplasm) | H2O [cytosol] + Choline [periplasm] + ATP [cytosol] -> Choline [cytosol] + Phosphate [cytosol] + H+ [cytosol] + ADP [cytosol] | several | - | LF82_3004 and LF82_3005 and LF82_3006 and LF82_1579 | -
choline transport via proton symport (periplasm) | Choline [periplasm] + H+ [periplasm] -> Choline [cytosol] + H+ [cytosol] | several | - | LF82_0222 | -
chitobiose transport via PEP:Pyr PTS (periplasm) | Phosphoenolpyruvate [cytosol] + N,N'-diacetylchitobiose [periplasm] -> diacetylchitobiose-6-phosphate [cytosol] + Pyruvate [cytosol] | several | - | LF82_1770 | -
CO2 transporter via diffusion (periplasm) | CO2 [periplasm] <-> CO2 [cytosol] | several | - | none (spontaneous) | -
coprogen transport via ABC system (periplasm) | H2O [cytosol] + coprogen [periplasm] + ATP [cytosol] -> coprogen [cytosol] + Phosphate [cytosol] + ADP [cytosol] + H+ [cytosol] | several | - | LF82_0651 and LF82_0652 and LF82_0653 | -
L-carnitine transport via ABC system (periplasm) | L-Carnitine [periplasm] + H2O [cytosol] + ATP [cytosol] -> Phosphate [cytosol] + H+ [cytosol] + ADP [cytosol] + L-Carnitine [cytosol] | several | - | LF82_1735 and LF82_1736 and LF82_1737 | -
L-carnitine outward transport (H+ antiport) | L-Carnitine [periplasm] + H+ [periplasm] <-> H+ [cytosol] + L-Carnitine [cytosol] | several | - | LF82_1732 | -
Carnitine/butyrobetaine antiporter (periplasm) | L-Carnitine [periplasm] + gamma-butyrobetaine [cytosol] -> gamma-butyrobetaine [periplasm] + L-Carnitine [cytosol] | several | - | LF82_0263 | -
cytosine transport in via proton symport (periplasm) | Cytosine [periplasm] + H+ [periplasm] -> Cytosine [cytosol] + H+ [cytosol] | several | - | LF82_0339 | -
crotonobetaine transport via ABC system (periplasm) | H2O [cytosol] + crotonobetaine [periplasm] + ATP [cytosol] -> crotonobetaine [cytosol] + Phosphate [cytosol] + ADP [cytosol] + H+ [cytosol] | several | - | LF82_1735 and LF82_1736 and LF82_1737 | -
cronobetaine outward transport (H+ antiport) | crotonobetaine [periplasm] + H+ [periplasm] <-> crotonobetaine [cytosol] + H+ [cytosol] | several | - | LF82_1732 | -
D-cysteine uptake via ABC system (periplasm) | D-Cysteine [periplasm] + H2O [cytosol] + ATP [cytosol] -> Phosphate [cytosol] + H+ [cytosol] + ADP [cytosol] + D-Cysteine [cytosol] | several | - | - | -
cytidine transport in via proton symport (periplasm) | H+ [periplasm] + Cytidine [periplasm] -> Cytidine [cytosol] + H+ [cytosol] | several | - | LF82_1552 or LF82_1553 | -
cytidine transport in via proton symport, reversible (periplasm) | H+ [periplasm] + Cytidine [periplasm] <-> Cytidine [cytosol] + H+ [cytosol] | several | - | LF82_2441 | -
D-lactate transport via proton symport (periplasm) | D-Lactate [periplasm] + H+ [periplasm] <-> D-Lactate [cytosol] + H+ [cytosol] | several | - | LF82_0828 | -
deoxyadenosine transport in via proton symport (periplasm) | H+ [periplasm] + Deoxyadenosine [periplasm] -> H+ [cytosol] + Deoxyadenosine [cytosol] | several | - | LF82_1553 or LF82_1552 | -
D-alanine transport in via proton symport (periplasm) | H+ [periplasm] + D-Alanine [periplasm] -> H+ [cytosol] + D-Alanine [cytosol] | several | - | LF82_0399 | -
M-diaminopimelic acid ABC transport (periplasm) | meso-2,6-Diaminoheptanedioate [periplasm] + H2O [cytosol] + ATP [cytosol] -> Phosphate [cytosol] + H+ [cytosol] + ADP [cytosol] + meso-2,6-Diaminoheptanedioate [cytosol] | several | - | - | -
deoxycytidine transport in via proton symport (periplasm) | Deoxycytidine [periplasm] + H+ [periplasm] -> Deoxycytidine [cytosol] + H+ [cytosol] | several | - | LF82_1552 or LF82_1553 | -
2-dehydro-3-deoxy-D-gluconate transport via proton symport, reversible (periplasm) | H+ [periplasm] + 2-Dehydro-3-deoxy-D-gluconate [periplasm] <-> 2-Dehydro-3-deoxy-D-gluconate [cytosol] + H+ [cytosol] | several | - | LF82_1144 | -
deoxyguanosine transport in via proton symport (periplasm) | Deoxyguanosine [periplasm] + H+ [periplasm] -> H+ [cytosol] + Deoxyguanosine [cytosol] | several | - | LF82_1553 | -
Dihydroxyacetone transport via facilitated diffusion (periplasm) | Dihydroxyacetone [periplasm] <-> Dihydroxyacetone [cytosol] | several | - | - | -
deoxyinosine transport in via proton symport (periplasm) | H+ [periplasm] + Deoxyinosine [periplasm] -> Deoxyinosine [cytosol] + H+ [cytosol] | several | - | LF82_1553 | -
Dimethyl sulfoxide transport via diffusion (periplasm) | Dimethyl sulfoxide [periplasm] <-> Dimethyl sulfoxide [cytosol] | several | - | none (spontaneous) | -
D-serine transport in via proton symport (periplasm) | D-Serine [periplasm] + H+ [periplasm] -> H+ [cytosol] + D-Serine [cytosol] | several | - | LF82_0399 | -
deoxyuridine transport in via proton symport (periplasm) | Deoxyuridine [periplasm] + H+ [periplasm] -> Deoxyuridine [cytosol] + H+ [cytosol] | several | - | LF82_1553 or LF82_1552 | -
ethanolamine transport in via proton symport | Ethanolamine [periplasm] + H+ [periplasm] -> Ethanolamine [cytosol] + H+ [cytosol] | several | - | - | -
ethanesulfonate transport via ABC system (periplasm) | H2O [cytosol] + ATP [cytosol] + ethanesulfonate [periplasm] -> ethanesulfonate [cytosol] + Phosphate [cytosol] + H+ [cytosol] + ADP [cytosol] | several | - | LF82_2188 and LF82_2189 and LF82_2190 | -
ethanol reversible transport via diffusion (periplasm) | Ethanol [periplasm] <-> Ethanol [cytosol] | several | - | none (spontaneous) | -
Fructose-6-phosphate transport via phosphate antiport (periplasm) | 2 Phosphate [cytosol] + D-Fructose 6-phosphate [periplasm] -> D-Fructose 6-phosphate [cytosol] + 2 Phosphate [periplasm] | several | - | LF82_2367 | -
formaldehyde transport via diffusion (periplasm) | Formaldehyde [periplasm] <-> Formaldehyde [cytosol] | several | - | none (spontaneous) | -
enterochelin transport (secretion) | Enterochelin [cytosol] + H+ [periplasm] -> Enterochelin [periplasm] + H+ [cytosol] | several | - | LF82_0569 | -
Fructose transport via PEP:Pyr PTS (f6p generating) (periplasm) | Phosphoenolpyruvate [cytosol] + D-Fructose [periplasm] -> D-Fructose 6-phosphate [cytosol] + Pyruvate [cytosol] | several | - | LF82_1271 and LF82_1272 and LF82_1273 and LF82_1769 and LF82_1770 | -
D-fructose transport via PEP:Pyr PTS (periplasm) | Phosphoenolpyruvate [cytosol] + D-Fructose [periplasm] -> D-Fructose 1-phosphate [cytosol] + Pyruvate [cytosol] | several | - | LF82_0742 and LF82_0743 and LF82_1769 and LF82_1770 | -
L-fucose transport via proton symport (periplasm) | L-Fucose [periplasm] + H+ [periplasm] <-> L-Fucose [cytosol] + H+ [cytosol] | several | - | LF82_0773 | -
Fumarate transport via proton symport (2 H) (periplasm) | Fumarate [periplasm] + 2 H+ [periplasm] -> Fumarate [cytosol] + 2 H+ [cytosol] | several | - | LF82_0447 | -
Fumarate transport via proton symport (3 H) (periplasm) | Fumarate [periplasm] + 3 H+ [periplasm] -> Fumarate [cytosol] + 3 H+ [cytosol] | several | - | LF82_0449 or LF82_0450 or LF82_0451 | -
sn-glycerol-3-phosphocholine transport via ABC system (periplasm) | H2O [cytosol] + sn-Glycero-3-phosphocholine [periplasm] + ATP [cytosol] -> sn-Glycero-3-phosphocholine [cytosol] + Phosphate [cytosol] + H+ [cytosol] + ADP [cytosol] | several | - | LF82_2359 and LF82_2360 and LF82_2361 and LF82_2362 | -
sn-glycerol-3-phosphoethanolamine transport via ABC system (periplasm) | H2O [cytosol] + sn-Glycero-3-phosphoethanolamine [periplasm] + ATP [cytosol] -> sn-Glycero-3-phosphoethanolamine [cytosol] + Phosphate [cytosol] + H+ [cytosol] + ADP [cytosol] | several | - | LF82_2359 and LF82_2360 and LF82_2361 and LF82_2362 | -
sn-glycerol-3-phosphoglycerol transport via ABC system (periplasm) | Glycerophosphoglycerol [periplasm] + H2O [cytosol] + ATP [cytosol] -> Phosphate [cytosol] + H+ [cytosol] + Glycerophosphoglycerol [cytosol] + ADP [cytosol] | several | - | LF82_2359 and LF82_2360 and LF82_2361 and LF82_2362 | -
sn-glycerol-3-phosphoethanolamine transport via ABC system (periplasm) | sn-Glycero-3-phospho-1-inositol [periplasm] + ATP [cytosol] + H2O [cytosol] -> Phosphate [cytosol] + H+ [cytosol] + ADP [cytosol] + sn-Glycero-3-phospho-1-inositol [cytosol] | several | - | LF82_2359 and LF82_2360 and LF82_2361 and LF82_2362 | -
sn-glycerol-3-phosphoserine transport via ABC system (periplasm) | Glycerophosphoserine [periplasm] + ATP [cytosol] + H2O [cytosol] -> Phosphate [cytosol] + Glycerophosphoserine [cytosol] + ADP [cytosol] + H+ [cytosol] | several | - | LF82_2359 and LF82_2360 and LF82_2361 and LF82_2362 | -
Glucose-6-phosphate transport via phosphate antiport (periplasm) | D-Glucose 6-phosphate [periplasm] + 2 Phosphate [cytosol] -> D-Glucose 6-phosphate [cytosol] + 2 Phosphate [periplasm] | several | - | LF82_2367 | -
D-galactonate transport via proton symport (periplasm) | D-Galactonate [periplasm] + H+ [periplasm] -> D-Galactonate [cytosol] + H+ [cytosol] | several | - | LF82_0476 | -
D-galactarte transport via proton symport, reversible (periplasm) | D-Galactarate [periplasm] + H+ [periplasm] <-> H+ [cytosol] + D-Galactarate [cytosol] | several | - | LF82_0958 or LF82_0806 | -
Galactitol transport via PEP:Pyr PTS (periplasm) | Phosphoenolpyruvate [cytosol] + Galactitol [periplasm] -> Pyruvate [cytosol] + Galactitol 1-phosphate [cytosol] | several | - | LF82_0808 and LF82_0809 and LF82_0810 and LF82_1769 and LF82_1770 | -
D-galacturonate transport via proton symport, reversible (periplasm) | H+ [periplasm] + D-Galacturonate [periplasm] <-> D-Galacturonate [cytosol] + H+ [cytosol] | several | - | LF82_0603 | -
D-galactose transport via ABC system (periplasm) | H2O [cytosol] + D-Galactose [periplasm] + ATP [cytosol] -> Phosphate [cytosol] + ADP [cytosol] + D-Galactose [cytosol] + H+ [cytosol] | several | 3.6.3.17 | (LF82_1338 and LF82_1339 and LF82_1340) or (LF82_3459 and LF82_3714 and LF82_3715 and LF82_3716) | -
D-galactose transport in via proton symport (periplasm) | D-Galactose [periplasm] + H+ [periplasm] -> H+ [cytosol] + D-Galactose [cytosol] | several | - | LF82_0796 | -
D-Glucosamine 6-phosphate transport via phosphate antiport (periplasm) | 2 Phosphate [cytosol] + D-Glucosamine 6-phosphate [periplasm] -> D-Glucosamine 6-phosphate [cytosol] + 2 Phosphate [periplasm] | several | - | LF82_2367 | -
D-glucosamine transport via PEP:Pyr PTS (periplasm) | D-Glucosamine [periplasm] + Phosphoenolpyruvate [cytosol] -> Pyruvate [cytosol] + D-Glucosamine 6-phosphate [cytosol] | several | - | LF82_1271 and LF82_1272 and LF82_1273 and LF82_1769 and LF82_1770 | -
D-gluconate transport via proton symport, reversible (periplasm) | D-Gluconate [periplasm] + H+ [periplasm] <-> D-Gluconate [cytosol] + H+ [cytosol] | several | - | LF82_0911 or LF82_0910 or LF82_1093 | -
D-glucarate transport via proton symport, reversible (periplasm) | D-Glucarate [periplasm] + H+ [periplasm] <-> D-Glucarate [cytosol] + H+ [cytosol] | several | - | LF82_0806 or LF82_0958 | -
D-glucuronate transport via proton symport, reversible (periplasm) | D-Glucuronate [periplasm] + H+ [periplasm] <-> D-Glucuronate [cytosol] + H+ [cytosol] | several | - | LF82_1144 or LF82_0603 | -
D-glucose transport via ABC system (periplasm) | D-Glucose [periplasm] + H2O [cytosol] + ATP [cytosol] -> Phosphate [cytosol] + H+ [cytosol] + D-Glucose [cytosol] + ADP [cytosol] | several | 3.6.3.17 | LF82_1338 and LF82_1339 and LF82_1340 | -
D-glucose transport via PEP:Pyr PTS (periplasm) | Phosphoenolpyruvate [cytosol] + D-Glucose [periplasm] -> D-Glucose 6-phosphate [cytosol] + Pyruvate [cytosol] | several | - | (LF82_0357 and LF82_1267 and LF82_1769 and LF82_1770) or (LF82_0357 and LF82_1768 and LF82_1769 and LF82_1770) or (LF82_1271 and LF82_1272 and LF82_1273 and LF82_1769 and LF82_1770) | -
D-glucose transport in via proton symport (periplasm) | D-Glucose [periplasm] + H+ [periplasm] -> D-Glucose [cytosol] + H+ [cytosol] | several | - | LF82_0796 | -
L-glutamine transport via ABC system (periplasm) | H2O [cytosol] + L-Glutamine [periplasm] + ATP [cytosol] -> L-Glutamine [cytosol] + Phosphate [cytosol] + ADP [cytosol] + H+ [cytosol] | several | 3.6.3.21 | LF82_0851 and LF82_0854 and LF82_0855 | -
L-glutamate transport via ABC system (periplasm) | L-Glutamate [periplasm] + ATP [cytosol] + H2O [cytosol] -> L-Glutamate [cytosol] + Phosphate [cytosol] + H+ [cytosol] + ADP [cytosol] | several | 3.6.3.21 | LF82_0878 and LF82_0879 and LF82_0880 and LF82_0881 | -
4-aminobutyrate/glutamate antiport (periplasm) | L-Glutamate [periplasm] + 4-Aminobutanoate [cytosol] <-> 4-Aminobutanoate [periplasm] + L-Glutamate [cytosol] | several | - | LF82_0787 | -
4-aminobutyrate transport in via proton symport (periplasm) | 4-Aminobutanoate [periplasm] + H+ [periplasm] -> H+ [cytosol] + 4-Aminobutanoate [cytosol] | several | - | LF82_0783 | -
L-glutamate transport via proton symport, reversible (periplasm) | L-Glutamate [periplasm] + H+ [periplasm] <-> H+ [cytosol] + L-Glutamate [cytosol] | several | - | LF82_0882 | -
Na+/glutamate symport (periplasm) | Sodium [periplasm] + L-Glutamate [periplasm] -> Sodium [cytosol] + L-Glutamate [cytosol] | several | - | LF82_0883 | -
Glyceraldehyde facilitated diffusion (periplasm) | D-Glyceraldehyde [periplasm] <-> D-Glyceraldehyde [cytosol] | several | - | LF82_0868 | -
Glycine betaine transport via ABC system (periplasm) | H2O [cytosol] + ATP [cytosol] + Glycine betaine [periplasm] -> Phosphate [cytosol] + ADP [cytosol] + Glycine betaine [cytosol] + H+ [cytosol] | several | - | LF82_3004 and LF82_3005 and LF82_3006 and LF82_1579 | -
Glycine betaine transport via proton symport (periplasm) | Glycine betaine [periplasm] + H+ [periplasm] -> H+ [cytosol] + Glycine betaine [cytosol] | several | - | LF82_1732 | -
sn-Glycerol 2-phosphate transport via ABC system (periplasm) | H2O [cytosol] + Glycerol 2-phosphate [periplasm] + ATP [cytosol] -> Phosphate [cytosol] + ADP [cytosol] + H+ [cytosol] + Glycerol 2-phosphate [cytosol] | several | - | LF82_2359 and LF82_2360 and LF82_2361 and LF82_2362 | -
sn-Glycerol 3-phosphate transport via ABC system (periplasm) | Glycerol 3-phosphate [periplasm] + H2O [cytosol] + ATP [cytosol] -> Phosphate [cytosol] + H+ [cytosol] + Glycerol 3-phosphate [cytosol] + ADP [cytosol] | several | 3.6.3.20 | LF82_2359 and LF82_2360 and LF82_2361 and LF82_2362 | -
Glycerol-3-phosphate : phosphate antiporter (periplasm) | Glycerol 3-phosphate [periplasm] + Phosphate [cytosol] -> Glycerol 3-phosphate [cytosol] + Phosphate [periplasm] | several | - | LF82_0873 | -
D-glycerate transport via proton symport, reversible (periplasm) | (R)-Glycerate [periplasm] + H+ [periplasm] <-> H+ [cytosol] + (R)-Glycerate [cytosol] | several | - | LF82_0958 or LF82_0806 | -
glycolate transport via proton symport, reversible (periplasm) | H+ [periplasm] + Glycolate [periplasm] <-> H+ [cytosol] + Glycolate [cytosol] | several | - | LF82_0828 | -
glycolate transport via sodium symport (periplasm) | Sodium [periplasm] + Glycolate [periplasm] -> Sodium [cytosol] + Glycolate [cytosol] | several | - | LF82_0031 | -
glycerol transport via channel (periplasm) | Glycerol [cytosol] <-> Glycerol [periplasm] | several | - | LF82_0868 (can also be spontaneous) | -
glycine transport in via proton symport (periplasm) | Glycine [periplasm] + H+ [periplasm] -> H+ [cytosol] + Glycine [cytosol] | several | - | LF82_0399 | -
glycine reversible transport via proton symport (periplasm) | Glycine [periplasm] + H+ [periplasm] <-> H+ [cytosol] + Glycine [cytosol] | several | - | - | -
glycine transport in via sodium symport (periplasm) | Sodium [periplasm] + Glycine [periplasm] -> Glycine [cytosol] + Sodium [cytosol] | several | - | LF82_2462 | -
guanosine transport in via proton symport (periplasm) | Guanosine [periplasm] + H+ [periplasm] -> H+ [cytosol] + Guanosine [cytosol] | several | - | LF82_1553 | -
guanine transport in via proton symport (periplasm) | Guanine [periplasm] + H+ [periplasm] -> H+ [cytosol] + Guanine [cytosol] | several | - | LF82_3354 | -
Guanine transport via diffusion (periplasm) | Guanine [periplasm] <-> Guanine [cytosol] | several | - | - | -
H2O transport via diffusion (periplasm) | H2O [periplasm] <-> H2O [cytosol] | several | - | LF82_0104 (can also be spontaneous) | -
h2s transport (periplasm) | Hydrogen sulfide [cytosol] -> Hydrogen sulfide [periplasm] | several | - | none (spontaneous) | -